NT5038 (franciscozorrilla/melanie_screen_GEMs): Glycolysis / Gluconeogenesis
Organism: an organism or community that the file does not name
21 reactions and 29 genes.
The model file names no subsystems; reactions are grouped by the subsystem or pathway that their identifiers have in BiGG, VMH, KEGG or MetaCyc, so a group may be only a fragment of its pathway.

1. Alcohol dehydrogenase (ethanol, NADP) (ALCD2y), EC 1.1.1.1, 1.1.1.184, 1.1.1.2
   Ethanol + Nicotinamide adenine dinucleotide phosphate <=> Acetaldehyde + H+ + Nicotinamide adenine dinucleotide phosphate - reduced  (cytosol)
   Genes: NZ_LR793266_1_954

2. Enolase (ENO), EC 4.2.1.11
   D-Glycerate 2-phosphate <=> H2O + Phosphoenolpyruvate  (cytosol)
   Genes: NZ_LR793266_1_540

3. Pyruvate kinase (PYK), EC 2.7.1.40
   ADP + H+ + Phosphoenolpyruvate => ATP + Pyruvate  (cytosol)
   Genes: NZ_LR793266_1_1786 or NZ_LR793266_1_766

4. L-lactate dehydrogenase (LDH_L), EC 1.1.1.27
   L-Lactate + Nicotinamide adenine dinucleotide <=> H+ + Nicotinamide adenine dinucleotide - reduced + Pyruvate  (cytosol)
   Genes: NZ_LR793266_1_1100 or NZ_LR793266_1_550

5. Pyruvate dehydrogenase (PDH), EC 2.3.1.12
   Coenzyme A + Nicotinamide adenine dinucleotide + Pyruvate => Acetyl-CoA + CO2 + Nicotinamide adenine dinucleotide - reduced  (cytosol)
   Genes: NZ_LR793266_1_463 or NZ_LR793266_1_886 or NZ_LR793266_1_887 or (NZ_LR793266_1_885 and NZ_LR793266_1_886) or (NZ_LR793266_1_886 and NZ_LR793266_1_887) or (NZ_LR793266_1_463 and NZ_LR793266_1_885 and NZ_LR793266_1_886)

6. Glucose 6 phosphate isomerase (G6PI3), EC 5.3.1.9
   Beta D glucose 6 phosphate <=> D-Fructose 6-phosphate  (cytosol)

7. Phosphofructokinase (PFK), EC 2.7.1.11
   ATP + D-Fructose 6-phosphate => ADP + D-Fructose 1,6-bisphosphate + H+  (cytosol)
   Genes: NZ_LR793266_1_765

8. Fructose-bisphosphate aldolase (FBA), EC 4.1.2.13
   D-Fructose 1,6-bisphosphate <=> Dihydroxyacetone phosphate + Glyceraldehyde 3-phosphate  (cytosol)
   Genes: NZ_LR793266_1_1817

9. Triose-phosphate isomerase (TPI), EC 5.3.1.1
   Dihydroxyacetone phosphate <=> Glyceraldehyde 3-phosphate  (cytosol)
   Genes: NZ_LR793266_1_401

10. Glyceraldehyde-3-phosphate dehydrogenase (GAPD), EC 1.2.1.59
   Glyceraldehyde 3-phosphate + Nicotinamide adenine dinucleotide + Phosphate <=> 3-Phospho-D-glyceroyl phosphate + H+ + Nicotinamide adenine dinucleotide - reduced  (cytosol)
   Genes: NZ_LR793266_1_1679

11. Phosphoglycerate kinase (PGK), EC 2.7.2.3
   3-Phospho-D-glycerate + ATP <=> 3-Phospho-D-glyceroyl phosphate + ADP  (cytosol)
   Genes: NZ_LR793266_1_1678

12. Fructose-bisphosphatase (FBP), EC 3.1.3.11
   D-Fructose 1,6-bisphosphate + H2O => D-Fructose 6-phosphate + Phosphate  (cytosol)

13. Glucose-6-phosphate isomerase (PGI), EC 5.3.1.9
   D-Glucose 6-phosphate <=> D-Fructose 6-phosphate  (cytosol)
   Genes: NZ_LR793266_1_139

14. Phosphoglycerate mutase (PGM), EC 5.4.2.12
   D-Glycerate 2-phosphate <=> 3-Phospho-D-glycerate  (cytosol)
   Genes: NZ_LR793266_1_1030 or NZ_LR793266_1_623 or NZ_LR793266_1_759 or NZ_LR793266_1_867

15. Glucose-6-phosphate phosphatase (G6PP), EC 3.1.3.9
   D-Glucose 6-phosphate + H2O => D-Glucose + Phosphate  (cytosol)
   Genes: NZ_LR793266_1_866

16. Hexokinase (D-glucose:ATP) (HEX1), EC 2.7.1.2
   ATP + D-Glucose => ADP + D-Glucose 6-phosphate + H+  (cytosol)
   Genes: NZ_LR793266_1_657

17. 1,4-alpha-glucan branching enzyme (glycogen -> bglycogen) (GLBRAN2), EC 2.4.1.18
   Glycogen => Branching glycogen  (cytosol)
   Genes: NZ_LR793266_1_1303

18. Glycogen phosphorylase (GLCP2), EC 2.4.1.1
   Branching glycogen + Phosphate => D-Glucose 1-phosphate  (cytosol)
   Genes: NZ_LR793266_1_1299 or NZ_LR793266_1_902

19. Glucose-1-phosphate adenylyltransferase (GLGC), EC 2.7.7.27
   ATP + D-Glucose 1-phosphate + H+ => ADPglucose + Diphosphate  (cytosol)
   Genes: NZ_LR793266_1_1301 or NZ_LR793266_1_1302 or NZ_LR793266_1_1726

20. Glycogen synthase (ADPGlc) (GLCS1), EC 2.4.1.21
   ADPglucose => ADP + Glycogen + H+  (cytosol)
   Genes: NZ_LR793266_1_1300

21. Glycogen phosphorylase (GLCP)
   Glycogen + Phosphate => D-Glucose 1-phosphate  (cytosol)
   Genes: NZ_LR793266_1_1299 or NZ_LR793266_1_1303 or NZ_LR793266_1_902

Genes: NZ_LR793266_1_954, NZ_LR793266_1_540, NZ_LR793266_1_1817, NZ_LR793266_1_866, NZ_LR793266_1_1679, NZ_LR793266_1_1303, NZ_LR793266_1_1299, NZ_LR793266_1_902, NZ_LR793266_1_1300, NZ_LR793266_1_1301, NZ_LR793266_1_1302, NZ_LR793266_1_1726, NZ_LR793266_1_657, NZ_LR793266_1_1100, NZ_LR793266_1_550, NZ_LR793266_1_463, NZ_LR793266_1_886, NZ_LR793266_1_887, NZ_LR793266_1_885, NZ_LR793266_1_765, NZ_LR793266_1_139, NZ_LR793266_1_1678, NZ_LR793266_1_1030, NZ_LR793266_1_623, NZ_LR793266_1_759, NZ_LR793266_1_867, NZ_LR793266_1_1786, NZ_LR793266_1_766, NZ_LR793266_1_401